Ubiquinone and other terpenoid-quinone biosynthesis in an organism or community that the file does not name
Subsystem of Metamodel_130_non_blocked (migp11/consistency-analysis), a genome-scale metabolic model of an organism or community that the file does not name. It holds 14 reactions.
The model file names no subsystems; reactions are grouped by the subsystem or pathway that their identifiers have in BiGG, VMH, KEGG or MetaCyc, so a group may be only a fragment of its pathway.

- DL-Tyrosine_C9H11NO3 + 2-Oxoglutarate <=> p-hydroxyphenylpyruvate + DL-Glutaminic acid in the cytosol. L-Tyrosine:2-oxoglutarate aminotransferase (EC 2.6.1.1, 2.6.1.5, 2.6.1.57), no gene assigned.
- Chorismate => 4-Hydroxybenzoate + Pyruvate in the cytosol. chorismate pyruvate-lyase (4-hydroxybenzoate-forming) (EC 4.1.3.40), no gene assigned.
- 4-Hydroxybenzoate + Farnesylfarnesylgeraniol => PPi + 3-Octaprenyl-4-hydroxybenzoate in the cytosol. Hydroxybenzoate octaprenyltransferase (EC 2.5.1.-, 2.5.1.39), no gene assigned.
- H+ + 3-Octaprenyl-4-hydroxybenzoate => 2-Octaprenylphenol + CO2 in the cytosol. Octaprenyl-hydroxybenzoate decarboxylase (EC 4.1.1.-), no gene assigned.
- H+ + 2-Octaprenylphenol + O2 + NADPH => 2-Octaprenyl-6-hydroxyphenol + NADP + H2O in the cytosol. rxn03394 (EC 1.14.13.-), no gene assigned.
- 2-Octaprenyl-6-hydroxyphenol + S-Adenosyl-L-methionine <=> H+ + 2-Octaprenyl-6-methoxyphenol + S-Adenosyl-homocysteine in the cytosol. 2-octaprenyl-6-hydroxyphenol methylase (EC 2.1.1.222), no gene assigned.
- S-Adenosyl-L-methionine + 2-Octaprenyl-3-methyl-5-hydroxy-6-methoxy-1,4-benzoquinone <=> Ubiquinone-8 + S-Adenosyl-homocysteine in the cytosol. 3-demethylubiquinone-9 3-o-methyltransferase (EC 2.1.1.64), no gene assigned.
- Chorismate <=> Isochorismate in the cytosol. Chorismate hydroxymutase (EC 5.4.4.2, 5.4.99.6), no gene assigned.
- H+ + 2-Oxoglutarate + Isochorismate => 2-Succinyl-5-enolpyruvyl-6-hydroxy-3-cyclohexene-1-carboxylate + CO2 in the cytosol. 2-succinyl-5-enolpyruvyl-6-hydroxy-3-cyclohexene-1-carboxylate (EC 2.2.1.9), no gene assigned.
- 2-Succinyl-5-enolpyruvyl-6-hydroxy-3-cyclohexene-1-carboxylate => SHCHC + Pyruvate in the cytosol. 2-succinyl-6-hydroxy-2,4-cyclohexadiene-1-carboxylate synthase (EC 4.2.99.20), no gene assigned.
- SHCHC => Succinylbenzoate + H2O in the cytosol. O-succinylbenzoate-CoA synthase (EC 4.2.1.113), no gene assigned.
- H+ + Succinylbenzoate + CoA + ATP => Succinylbenzoyl-CoA + PPi + AMP in the cytosol. O-Succinylbenzoate:CoA ligase (AMP-forming) (EC 6.2.1.26), no gene assigned.
- S-Adenosyl-L-methionine + 2-Octaprenyl-6-methoxy-1,4-benzoquinone => S-Adenosyl-homocysteine + H+ + 2-Octaprenyl-3-methyl-6-methoxy-1,4-benzoquinone in the cytosol. rxn03397 (EC 2.1.1.201), no gene assigned.
- O2 + NADPH + 2-Octaprenyl-3-methyl-6-methoxy-1,4-benzoquinone => NADP + 2-Octaprenyl-3-methyl-5-hydroxy-6-methoxy-1,4-benzoquinone + H2O in the cytosol. 2-Octaprenyl-3-methyl-6-methoxy-1,4-benzoquinone ,NADPH2:oxygen (EC 1.14.13.-), no gene assigned.